Burkholderia.gladioli_3_model (LanCong07/maize): Pyruvate metabolism
Organism: Burkholderia gladioli
9 reactions and 3 genes.
The model file names no subsystems; reactions are grouped by the subsystem or pathway that their identifiers have in BiGG, VMH, KEGG or MetaCyc, so a group may be only a fragment of its pathway.

1. AADb
   Acetate + ATP <=> Acetyl-adenylate + Diphosphate  (cytosol)

2. AADa
   Acetyl-adenylate + Coenzyme A <=> Acetyl-CoA + AMP  (cytosol)

3. Phosphotransacetylase, EC 2.3.1.8
   Acetyl-CoA + Phosphate <=> Acetyl phosphate + Coenzyme A  (cytosol)
   Genes: bin4_fa_10
   Rhea 19521, 19522; KEGG R00230; MetaNetX MNXR103319

4. Acetate kinase, EC 2.7.2.1, 2.7.2.15
   Acetate + ATP <=> Acetyl phosphate + ADP  (cytosol)
   Rhea 11352, 11353; KEGG R00315; MetaNetX MNXR95269

5. Succinyl-CoA:acetate CoA transferase, EC 2.8.3.18
   Acetate + Succinyl-CoA <=> Acetyl-CoA + Succinate  (cytosol)
   Rhea 35711, 35712; KEGG R10343; MetaNetX MNXR104636

6. 2-alpha-Hydroxyethylthiamine diphosphate lipoamide
   Hydroxy ethyl Thiamin diphosphate + Lipoamide <=> S-Acetyldihydrolipoamide + Thiamine diphosphate  (cytosol)
   Genes: bin4_fa_57

7. Acetyl-CoA synthetase, EC 6.2.1.1
   Acetate + ATP + Coenzyme A => Acetyl-CoA + AMP + Diphosphate  (cytosol)
   Genes: bin4_fa_45
   Rhea 23176, 23177; KEGG R00235; MetaNetX MNXR95413

8. Alcohol dehydrogenase (L-lactaldehyde), EC 1.1.1.21, 1.1.1.6, 1.1.1.78
   L-Lactaldehyde + Nicotinamide adenine dinucleotide <=> H+ + Methylglyoxal + Nicotinamide adenine dinucleotide - reduced  (cytosol)
   KEGG R02531, R10715; MetaNetX MNXR95715

9. Aldose reductase (acetol)
   Acetol cytosol + H+ + Nicotinamide adenine dinucleotide phosphate - reduced => (S)-Propane-1,2-diol + Nicotinamide adenine dinucleotide phosphate  (cytosol)
   MetaNetX MNXR95789

Genes: bin4_fa_57, bin4_fa_45, bin4_fa_10